Methionine and cysteine metabolism in Bifidobacterium animalis lactis DSM 10140
Subsystem of AGORA 1.03 Bifidobacterium animalis lactis DSM 10140, a genome-scale metabolic model of Bifidobacterium animalis lactis DSM 10140. It holds 17 reactions and 15 genes.

- 5 Methyltetrahydropteroyltri L glutamate + S-Adenosyl-L-homocysteine + H+ <-> S-Adenosyl-L-methionine + Tetrahydropteroyltri L glutamate in the cytosol. Methyltransferase, encoded by 555970.12.peg.895.
- S-Adenosyl-L-homocysteine + H2O <-> Adenine + S-Ribosyl-L-homocysteine in the cytosol. S-adenosylhomocysteine nucleosidase reversible (EC 3.2.2.9), encoded by 555970.12.peg.360 and 555970.12.peg.360.
- S-Ribosyl-L-homocysteine -> 4,5-dihydroxy-2,3-pentanedione + L-homocysteine in the cytosol. S-ribosylhomocysteine cleavage enzyme (EC 4.4.1.21), encoded by 555970.12.peg.603.
- O-Acetyl-L-homoserine + Reduced thioredoxin + thiosulfate(2-) <-> acetate + H+ + L-homocysteine + Sulfite + Oxidized thioredoxin in the cytosol. O-Acetyl-L-homoserine acetate-lyase, encoded by 555970.12.peg.1077 or 555970.12.peg.451 or 555970.12.peg.519.
- O-Acetyl-L-serine + Reduced thioredoxin + thiosulfate(2-) <-> acetate + L-cysteine + H+ + Sulfite + Oxidized thioredoxin in the cytosol. cysteine synthase (Thiosulfate), encoded by 555970.12.peg.583.
- L-cysteine + H2O -> Hydrogen sulfide + Ammonium + pyruvate in the cytosol. Cysteine Desulfhydrase (EC 4.4.1.1, 4.4.1.28, 4.4.1.8), encoded by 555970.12.peg.582 or 555970.12.peg.450.
- O-Acetyl-L-homoserine + Hydrogen sulfide -> acetate + H+ + L-homocysteine in the cytosol. O-acetylhomoserine (thiol)-lyase (EC 2.5.1.49), encoded by 555970.12.peg.1077 or 555970.12.peg.451 or 555970.12.peg.519.
- L-homocysteine + L-serine -> L-cystathionine + H2O in the cytosol. Cystathionine Beta-Synthase (EC 4.2.1.22), encoded by 555970.12.peg.583.
- L-cystathionine + H2O -> 2-Oxobutanoate + L-cysteine + Ammonium in the cytosol. Cystathionine G-Lyase (EC 4.4.1.1), encoded by 555970.12.peg.450 or 555970.12.peg.582.
- L-cystathionine + H2O -> L-homocysteine + Ammonium + pyruvate in the cytosol. cystathionine b-lyase (EC 4.4.1.8), encoded by 555970.12.peg.1087.
- 5 Methyltetrahydropteroyltri L glutamate + L-homocysteine -> L-methionine + Tetrahydropteroyltri L glutamate in the cytosol. 5 methyltetrahydropteroyltriglutamate homocysteine S methyltransferase, encoded by 555970.12.peg.895.
- ATP + H2O + L-methionine -> S-Adenosyl-L-methionine + phosphate + Diphosphate in the cytosol. Methionine Adenosyltransferase (EC 2.5.1.6), encoded by 555970.12.peg.651.
- O-Acetyl-L-serine + Hydrogen sulfide -> acetate + L-cysteine + H+ in the cytosol. cysteine synthase (EC 2.5.1.47, 2.5.1.65), encoded by 555970.12.peg.583.
- Hydrogen sulfide + O-Succinyl-L-homoserine -> H+ + L-homocysteine + Succinate in the cytosol. O-succinylhomoserine lyase (H2S), irreversible (EC 2.5.1.-, 2.5.1.48), encoded by 555970.12.peg.451 or 555970.12.peg.519 or 555970.12.peg.452 or 555970.12.peg.1077.
- L-homoserine + Succinyl-CoA -> CoA + O-Succinyl-L-homoserine in the cytosol. homoserine O-succinyltransferase (EC 2.3.1.46), encoded by 555970.12.peg.1449.
- Acetyl-CoA + L-serine -> O-Acetyl-L-serine + CoA in the cytosol. Serine acetyltransferase (EC 2.3.1.30), encoded by 555970.12.peg.178.
- L-serine -> Ammonium + pyruvate in the cytosol. L-Serine Ammonia-Lyase Ec:4.3.1.17, encoded by 555970.12.peg.1024.

Genes: 555970.12.peg.895, 555970.12.peg.360, 555970.12.peg.1077, 555970.12.peg.451, 555970.12.peg.519, 555970.12.peg.582, 555970.12.peg.450, 555970.12.peg.583, 555970.12.peg.1087, 555970.12.peg.1449, 555970.12.peg.651, 555970.12.peg.603, 555970.12.peg.178, 555970.12.peg.452, 555970.12.peg.1024